gamma-linolenate biosynthesis II (animals) in Roseicyclus elongatus
Subsystem of Roseibacterium-elongatum (paromita98/RECONSTRUCTION-OF-GENOME-SCALE-METABOLIC-MODEL), a genome-scale metabolic model of Roseicyclus elongatus. It holds 33 reactions and 1 gene.

reaction | equation | compartment | EC | gene rule | PMID
rxn00873_c0: Butanoate:CoA ligase (AMP-forming) | ATP + CoA + Butyrate → PPi + H+ + AMP + Butyryl-CoA | cytosol | 6.2.1.3 | NZ_CP004372_1_176448_174988 | -
rxn00947_c0: Palmitate:CoA ligase (AMP-forming) | ATP + CoA + Palmitate → PPi + H+ + AMP + Palmitoyl-CoA | cytosol | 6.2.1.3 | NZ_CP004372_1_176448_174988 | -
rxn05247_c0: FACOAL140(ISO) | ATP + CoA + fa1 → PPi + AMP + fa1coa | cytosol | 6.2.1.3 | NZ_CP004372_1_176448_174988 | -
rxn05248_c0: FACOAL150(anteiso) | ATP + CoA + fa4 → PPi + AMP + fa4coa | cytosol | 6.2.1.3 | NZ_CP004372_1_176448_174988 | -
rxn05249_c0: FACOAL150(ISO) | ATP + CoA + fa3 → PPi + AMP + fa3coa | cytosol | 6.2.1.3 | NZ_CP004372_1_176448_174988 | -
rxn05250_c0: FACOAL160(ISO) | ATP + CoA + fa6 → PPi + AMP + fa6coa | cytosol | 6.2.1.3 | NZ_CP004372_1_176448_174988 | -
rxn05251_c0: FACOAL170(anteiso) | ATP + CoA + fa12 → PPi + AMP + fa12coa | cytosol | 6.2.1.3 | NZ_CP004372_1_176448_174988 | -
rxn05252_c0: FACOAL170(ISO) | ATP + CoA + fa11 → PPi + AMP + fa11coa | cytosol | 6.2.1.3 | NZ_CP004372_1_176448_174988 | -
rxn05736_c0: acyl-coenzyme A ligase | ATP + CoA + Myristic acid → PPi + H+ + AMP + Myristoyl-CoA | cytosol | 6.2.1.3 | NZ_CP004372_1_176448_174988 | -
rxn08448_c0: fatty-acid-CoA ligase (decanoate transport via vectoral Co-A coupling) | ATP [cytosol] + CoA [cytosol] + H+ [extracellular space] + Decanoate [extracellular space] → PPi [cytosol] + 2 H+ [cytosol] + AMP [cytosol] + Decanoyl-CoA [cytosol] | several | 6.2.1.3 | NZ_CP004372_1_176448_174988 | -
rxn08449_c0: fatty-acid-CoA ligase (dodecanoate transport via vectoral Co-A coupling) | ATP [cytosol] + CoA [cytosol] + H+ [extracellular space] + ddca [extracellular space] → PPi [cytosol] + 2 H+ [cytosol] + AMP [cytosol] + Lauroyl-CoA [cytosol] | several | 6.2.1.3 | NZ_CP004372_1_176448_174988 | -
rxn08450_c0: fatty-acid-CoA ligase (tetradecanoate transport via vectoral Co-A coupling) | ATP [cytosol] + CoA [cytosol] + H+ [extracellular space] + Myristic acid [extracellular space] → PPi [cytosol] + 2 H+ [cytosol] + AMP [cytosol] + Myristoyl-CoA [cytosol] | several | 6.2.1.3 | NZ_CP004372_1_176448_174988 | -
rxn08451_c0: fatty-acid-CoA ligase (tetradecenoate transport via vectoral Co-A coupling) | ATP [cytosol] + CoA [cytosol] + H+ [extracellular space] + tetradecenoate [extracellular space] → PPi [cytosol] + H+ [cytosol] + AMP [cytosol] + Tetradecenoyl-CoA [cytosol] | several | 6.2.1.3 | NZ_CP004372_1_176448_174988 | -
rxn08452_c0: fatty-acid-CoA ligase (hexadecanoate transport via vectoral Co-A coupling) | ATP [cytosol] + CoA [cytosol] + H+ [extracellular space] + Palmitate [extracellular space] → PPi [cytosol] + 2 H+ [cytosol] + AMP [cytosol] + Palmitoyl-CoA [cytosol] | several | 6.2.1.3 | NZ_CP004372_1_176448_174988 | -
rxn08453_c0: fatty-acid-CoA ligase (hexadecenoate transport via vectoral Co-A coupling) | ATP [cytosol] + CoA [cytosol] + H+ [extracellular space] + hexadecenoate [extracellular space] → PPi [cytosol] + H+ [cytosol] + AMP [cytosol] + Hexadecenoyl-CoA [cytosol] | several | 6.2.1.3 | NZ_CP004372_1_176448_174988 | -
rxn08454_c0: fatty-acid-CoA ligase (octadecanoate transport via vectoral Co-A coupling) | ATP [cytosol] + CoA [cytosol] + H+ [extracellular space] + ocdca [extracellular space] → PPi [cytosol] + 2 H+ [cytosol] + AMP [cytosol] + strcoa [cytosol] | several | 6.2.1.3 | NZ_CP004372_1_176448_174988 | -
rxn08455_c0: fatty-acid-CoA ligase (octadecenoate transport via vectoral Co-A coupling) | ATP [cytosol] + CoA [cytosol] + H+ [extracellular space] + octadecenoate [extracellular space] → PPi [cytosol] + H+ [cytosol] + AMP [cytosol] + Octadecenoyl-CoA [cytosol] | several | 6.2.1.3 | NZ_CP004372_1_176448_174988 | -
rxn08456_c0: fatty-acid-CoA ligase (hexanoate transport via vectoral Co-A coupling) | ATP [cytosol] + CoA [cytosol] + H+ [extracellular space] + Hexanoate [extracellular space] → PPi [cytosol] + 2 H+ [cytosol] + AMP [cytosol] + Hexanoyl-CoA [cytosol] | several | 6.2.1.3 | NZ_CP004372_1_176448_174988 | -
rxn08457_c0: fatty-acid-CoA ligase (octanoate transport via vectoral Co-A coupling) | ATP [cytosol] + CoA [cytosol] + H+ [extracellular space] + octanoate [extracellular space] → PPi [cytosol] + 2 H+ [cytosol] + AMP [cytosol] + Octanoyl-CoA [cytosol] | several | 6.2.1.3 | NZ_CP004372_1_176448_174988 | -
rxn09444_c0: octanoyl-CoA ligase | ATP + CoA + octanoate → PPi + H+ + AMP + Octanoyl-CoA | cytosol | 6.2.1.3 | NZ_CP004372_1_176448_174988 | -
rxn09447_c0: fatty-acid--CoA ligase (octadecynoate) | ATP + CoA + octadecynoate → PPi + AMP + Octadecynoyl-CoA | cytosol | 6.2.1.3 | NZ_CP004372_1_176448_174988 | -
rxn09449_c0: acyl-coenzyme A ligase | ATP + CoA + ocdca → PPi + H+ + AMP + strcoa | cytosol | 6.2.1.3 | NZ_CP004372_1_176448_174988 | -
rxn09452_c0: acyl-coenzyme A ligase | ATP + CoA + ddca → PPi + H+ + AMP + Lauroyl-CoA | cytosol | 6.2.1.3 | NZ_CP004372_1_176448_174988 | -
rxn09453_c0: fatty-acid--CoA ligase (decanoate), peroxisomal | ATP + CoA + Decanoate → PPi + H+ + AMP + Decanoyl-CoA | cytosol | 6.2.1.3 | NZ_CP004372_1_176448_174988 | -
rxn10019_c0: fatty-acid--CoA ligase (Iso-C16:1) | ATP + CoA + Fatty acid (Iso-C16:1) ⇌ PPi + H+ + AMP + Iso-C16:1 CoA | cytosol | 6.2.1.3 | NZ_CP004372_1_176448_174988 | -
rxn10020_c0: fatty-acid--CoA ligase (anteiso-C17:1) | ATP + CoA + Fatty acid (Anteiso-C17:1) ⇌ PPi + H+ + AMP + Anteiso-C17:1 CoA | cytosol | 6.2.1.3 | NZ_CP004372_1_176448_174988 | -
rxn10021_c0: fatty-acid--CoA ligase (Iso-C17:1) | ATP + CoA + Fatty acid (Iso-C17:1) ⇌ PPi + H+ + AMP + Iso-C17:1 CoA | cytosol | 6.2.1.3 | NZ_CP004372_1_176448_174988 | -
rxn10404_c0: fatty-acid--CoA ligase (Iso-C14:0) | ATP + CoA + fa1 → PPi + AMP + Iso-C14:0 CoA | cytosol | 6.2.1.3 | NZ_CP004372_1_176448_174988 | -
rxn10405_c0: fatty-acid--CoA ligase (anteiso-C15:0) | ATP + CoA + fa4 → PPi + AMP + Anteiso-C15:0 CoA | cytosol | 6.2.1.3 | NZ_CP004372_1_176448_174988 | -
rxn10406_c0: fatty-acid--CoA ligase (Iso-C15:0) | ATP + CoA + fa3 → PPi + AMP + Iso-C15:0 CoA | cytosol | 6.2.1.3 | NZ_CP004372_1_176448_174988 | -
rxn10407_c0: fatty-acid--CoA ligase (Iso-C16:0) | ATP + CoA + fa6 → PPi + AMP + Iso-C16:0 CoA | cytosol | 6.2.1.3 | NZ_CP004372_1_176448_174988 | -
rxn10409_c0: fatty-acid--CoA ligase (Iso-C17:0) | ATP + CoA + fa11 → PPi + AMP + Iso-C17:0 CoA | cytosol | 6.2.1.3 | NZ_CP004372_1_176448_174988 | -
rxn12282_c0: acyl coa transferase (c18:1(c9)) | ATP + CoA + Oleate → PPi + H+ + AMP + cis-octadec-9-enoyl-coa | cytosol | 6.2.1.3 | NZ_CP004372_1_176448_174988 | -